De Novo Triacylglycerol Biosynthesis TG(20:4(5Z,8Z,11Z,14Z)/18:4(6Z,9Z,12Z,15Z)/22:4(7Z,10Z,13Z,16Z)) (PW139698)

Organism: Mus musculus
Category: Metabolic
Propagated by homology from PW025802

Summary
A triglyceride (TG, triacylglycerol, TAG, or triacylglyceride) is an ester derived from glycerol and three fatty acids. Triglycerides are the main constituents of body fat in humans and other animals, as well as vegetable fat. They are also present in the blood to enable the bidirectional transference of adipose fat and blood glucose from the liver, and are a major component of human skin oils. (Wikipedia) De novo biosynthesis of triglycerides is also known as the phosphatidic acid pathway, and it is mainly associated with the liver and adipose tissue. All membrane-localized enzymes are coloured dark green in the image. First, dihydroxyacetone phosphate (or glycerone phosphate) from glycolysis is used by the cytosolic enzyme glycerol-3-phosphate dehydrogenase [NAD(+)] to synthesize sn-glycerol 3-phosphate. Second, the mitochondrial outer membrane enzyme glycerol-3-phosphate acyltransferase esterifies an acyl-group to the sn-1 position of sn-glycerol 3-phosphate to form 1-acyl-sn-glycerol 3-phosphate (lysophosphatidic acid or LPA). The next three steps are localized to the endoplasmic reticulum membrane. The enzyme 1-acyl-sn-glycerol-3-phosphate acyltransferase converts LPA into phosphatidic acid (1,2-diacyl-sn-glycerol 3-phosphate) by esterifying an acyl-group to the sn-2 position of the glycerol backbone. Next, magnesium-dependent phosphatidate phosphatase catalyzes the conversion of phosphatidic acid into diacylglycerol. Last, the enzyme diacylglycerol O-acyltransferase synthesizes triacylglycerol from diacylglycerol and a fatty acyl-CoA.

Reactions among these elements
1. Dihydroxyacetone phosphate + NADH => Glycerol 3-phosphate + NAD; catalysed by Glycerol-3-phosphate dehydrogenase [NAD(+)], cytoplasmic (Gpd1)
2. Arachidonyl-CoA + Glycerol 3-phosphate => Coenzyme A + LysoPA(20:4(5Z,8Z,11Z,14Z)/0:0); catalysed by Glycerol-3-phosphate acyltransferase (Gpam)
3. LysoPA(20:4(5Z,8Z,11Z,14Z)/0:0) + Stearidonoyl-CoA => Coenzyme A + PA(20:4(5Z,8Z,11Z,14Z)/18:4(6Z,9Z,12Z,15Z)); catalysed by 1-Acyl-sn-glycerol-3-phosphate acyltransferase
4. PA(20:4(5Z,8Z,11Z,14Z)/18:4(6Z,9Z,12Z,15Z)) + Water => DG(20:4(5Z,8Z,11Z,14Z)/18:4(6Z,9Z,12Z,15Z)/0:0) + Phosphate; catalysed by Phosphatidate phosphatase
5. DG(20:4(5Z,8Z,11Z,14Z)/18:4(6Z,9Z,12Z,15Z)/0:0) + Adrenoyl-CoA => TG(20:4(5Z,8Z,11Z,14Z)/18:4(6Z,9Z,12Z,15Z)/22:4(7Z,10Z,13Z,16Z)) + Coenzyme A; catalysed by Diacylglycerol O-acyltransferase

Proteins
Glycerol-3-phosphate dehydrogenase [NAD(+)], cytoplasmic (Gpd1, P13707); Glycerol-3-phosphate dehydrogenase [NAD(+)], cytoplasmic (Gpd1, Q5DTS5); Glycerol-3-phosphate acyltransferase; 1-acyl-sn-glycerol-3-phosphate acyltransferase

Genes in the diagram
Gpam, Agpat1, Lpin1, Dgat1

Metabolites
Adrenoyl-CoA; Arachidonyl-CoA; Coenzyme A; DG(20:4(5Z,8Z,11Z,14Z)/18:4(6Z,9Z,12Z,15Z)/0:0); Dihydroxyacetone phosphate; Glycerol 3-phosphate; Hydrogen Ion; LysoPA(20:4(5Z,8Z,11Z,14Z)/0:0); NAD; NADH; PA(20:4(5Z,8Z,11Z,14Z)/18:4(6Z,9Z,12Z,15Z)); Phosphate; Stearidonoyl-CoA; TG(20:4(5Z,8Z,11Z,14Z)/18:4(6Z,9Z,12Z,15Z)/22:4(7Z,10Z,13Z,16Z)); Water